One subsystem of GCA_010120595.1 (dienerlab/2026_strain_course), a genome-scale metabolic model of an organism or community that the file does not name: 30 reactions and 2 genes.

- H2O + NAD → 2 H+ + AMP + Nicotinamide ribonucleotide in the cytosol. NAD+ phosphohydrolase (EC 3.6.1.23, 3.6.1.9), encoded by CP038020_1_197.
- H2O + Nicotinamide ribonucleotide → Phosphate + N-Ribosylnicotinamide in the cytosol. Nicotinamide ribonucleotide phosphohydrolase (EC 3.1.3.5), encoded by CP038020_1_1780.
- H2O + FAD → 2 H+ + AMP + FMN in the cytosol. FAD nucleotidohydrolase (EC 3.6.1.23, 3.6.1.9), encoded by CP038020_1_197.
- H2O + AMP → Phosphate + Adenosine in the cytosol. Adenosine 5'-monophosphate phosphohydrolase (EC 3.1.3.5), encoded by CP038020_1_1780.
- H2O + UDP-glucose → 2 H+ + UMP + Glucose-1-phosphate in the cytosol. UDP-glucose glucophosphohydrolase (EC 3.6.1.23, 3.6.1.9), encoded by CP038020_1_197.
- H2O + UMP → Phosphate + Uridine in the cytosol. Uridine 5'-monophosphate phosphohydrolase (EC 3.1.3.5), encoded by CP038020_1_1780.
- H2O + GTP → PPi + 2 H+ + GMP in the cytosol. GTP diphosphohydrolase (diphosphate-forming) (EC 3.6.1.23, 3.6.1.9), encoded by CP038020_1_197.
- H2O + GMP → Phosphate + Guanosine in the cytosol. Guanosine 5'-monophosphate phosphohydrolase (EC 3.1.3.5), encoded by CP038020_1_1780.
- H2O + 3-phosphoadenylylsulfate → 2 H+ + Adenosine 3-5-bisphosphate + Sulfate in the cytosol. 3'-phosphoadenylyl-sulfate sulfohydrolase (EC 3.6.1.23, 3.6.1.9), encoded by CP038020_1_197.
- H2O + CMP → Phosphate + Cytidine in the cytosol. Cytidine-5'-monophosphate phosphohydrolase (EC 3.1.3.5), encoded by CP038020_1_1780.
- H2O + UTP → PPi + 2 H+ + UMP in the cytosol. Uridine triphosphate pyrophosphohydrolase (EC 3.6.1.23, 3.6.1.9), encoded by CP038020_1_197.
- H2O + ITP → PPi + 2 H+ + IMP in the cytosol. Inosine 5'-triphosphate pyrophosphohydrolase (EC 3.6.1.23, 3.6.1.9), encoded by CP038020_1_197.
- H2O + IMP → Phosphate + Inosine in the cytosol. Inosine 5'-monophosphate phosphohydrolase (EC 3.1.3.5), encoded by CP038020_1_1780.
- H2O + dTMP → Phosphate + Thymidine in the cytosol. Thymidylate 5'-phosphohydrolase (EC 3.1.3.5), encoded by CP038020_1_1780.
- H2O + dCMP → Phosphate + Deoxycytidine in the cytosol. 2'-Deoxycytidine 5'-monophosphate phosphohydrolase (EC 3.1.3.5), encoded by CP038020_1_1780.
- H2O + dGTP → PPi + 2 H+ + dGMP in the cytosol. 2'-Deoxyguanosine 5'-triphosphate diphosphohydrolase (EC 3.6.1.23, 3.6.1.9), encoded by CP038020_1_197.
- H2O + dGMP → Phosphate + Deoxyguanosine in the cytosol. 2'-Deoxyguanosine 5'-monophosphate phosphohydrolase (EC 3.1.3.5), encoded by CP038020_1_1780.
- H2O + dAMP → Phosphate + Deoxyadenosine in the cytosol. 2'-Deoxyadenosine 5'-monophosphate phosphohydrolase (EC 3.1.3.5), encoded by CP038020_1_1780.
- H2O + dUTP → PPi + 2 H+ + dUMP in the cytosol. dUTP nucleotidohydrolase (EC 3.6.1.23, 3.6.1.9), encoded by CP038020_1_197.
- H2O + dUMP → Phosphate + Deoxyuridine in the cytosol. 2'-Deoxyuridine 5'-monophosphate phosphohydrolase (EC 3.1.3.5), encoded by CP038020_1_1780.
- H2O + XTP → PPi + 2 H+ + XMP in the cytosol. XTP pyrophosphohydrolase (EC 3.6.1.23, 3.6.1.9), encoded by CP038020_1_197.
- H2O + XMP → Phosphate + Xanthosine in the cytosol. Xanthosine 5'-phosphate phosphohydrolase (EC 3.1.3.5), encoded by CP038020_1_1780.
- H2O + Deamido-NAD → 2 H+ + AMP + Nicotinate ribonucleotide in the cytosol. Deamino-NAD+ nucleotidohydrolase (EC 3.6.1.23, 3.6.1.9), encoded by CP038020_1_197.
- H2O + Nicotinate ribonucleotide → Phosphate + Nicotinate D-ribonucleoside in the cytosol. Nicotinate D-ribonucleotide phosphohydrolase (EC 3.1.3.5), encoded by CP038020_1_1780.
- H2O + Dephospho-CoA → 2 H+ + AMP + Phosphopantetheine in the cytosol. Dephospho-CoA nucleotidohydrolase (EC 3.6.1.23, 3.6.1.9), encoded by CP038020_1_197.
- H2O + dITP → PPi + 2 H+ + dIMP in the cytosol. 2'-Deoxyinosine-5'-triphosphate pyrophosphohydrolase (EC 3.6.1.23, 3.6.1.9), encoded by CP038020_1_197.
- H2O + dIMP → Phosphate + Deoxyinosine in the cytosol. 5'-nucleotidase (dIMP) (EC 3.1.3.5), encoded by CP038020_1_1780.
- H2O + 5'-Ribonucleotide → Phosphate + H+ + Ribonucleoside in the cytosol. 5'-ribonucleotide phosphohydrolase (EC 3.1.3.5), encoded by CP038020_1_1780.
- H2O + Dinucleotide → 2 Mononucleotide in the cytosol. Dinucleotide nucleotidohydrolase (EC 3.6.1.23, 3.6.1.9), encoded by CP038020_1_197.
- H2O + 6-Thioinosine-5'-triphosphate → PPi + H+ + 6-Thioinosine 5'-monophosphate in the cytosol. inosine triphosphate pyrophosphatase (EC 3.6.1.23, 3.6.1.9), encoded by CP038020_1_197.

Subsystem: tunicamycin biosynthesis